lane122s000601_bin.3.s (franciscozorrilla/soil_auxo): genome-scale metabolic model of an organism or community that the file does not name
File lane122s000601_bin.3.s.xml in the GitHub repository franciscozorrilla/soil_auxo.
Description: This model was built with CarveMe version 1.5.1

The model has 1919 reactions, 1344 metabolites and 788 genes. Metabolites by compartment: cytosol 784, periplasm 300, extracellular space 260.
The model file names no subsystems; reactions are grouped by the subsystem or pathway that their identifiers have in BiGG, VMH, KEGG or MetaCyc, so a group may be only a fragment of its pathway.

Subsystems (reactions, genes):
- Exchange and demand reactions: 256, 0
- Transport, Inner Membrane: 199, 76
- Transport, Outer Membrane Porin: 185, 5
- Glycerophospholipid metabolism: 133, 18
- Cofactor and Prosthetic Group Biosynthesis: 123, 112
- Alternate Carbon Metabolism: 104, 75
- Nucleotide Salvage Pathway: 100, 62
- Transport: 90, 53
- Membrane Lipid Metabolism: 55, 17
- Inorganic Ion Transport and Metabolism: 55, 36
- Cell Envelope Biosynthesis: 49, 31
- Transport, Outer Membrane: 36, 17
- Arginine and proline metabolism: 34, 33
- Transport, extracellular: 33, 21
- Murein Recycling: 28, 21
- Purine and Pyrimidine Biosynthesis: 25, 27
- Tyrosine, Tryptophan, and Phenylalanine Metabolism: 20, 21
- Valine, leucine, and isoleucine metabolism: 19, 17
- Glycolysis / Gluconeogenesis: 19, 22
- Oxidative Phosphorylation: 18, 27
- Methionine Metabolism: 17, 16
- Threonine and Lysine Metabolism: 15, 18
- Cysteine Metabolism: 14, 23
- Histidine metabolism: 13, 14
- Pentose phosphate pathway: 12, 11
- Murein Biosynthesis: 11, 8
- Folate Metabolism: 10, 11
- Pyruvate metabolism: 9, 14
- Citric Acid Cycle: 9, 13
- Nitrogen metabolism: 9, 4
- Glycine and Serine Metabolism: 9, 10
- Valine, leucine and isoleucine degradation: 9, 5
- Lysine metabolism: 8, 2
- Lipids: 8, 5
- Amino acids and related molecules: 8, 5
- Alanine and Aspartate Metabolism: 7, 8
- Anaplerotic Reactions: 7, 9
- Aromatic Compound degradation: 6, 2
- Fatty Acid Metabolism: 6, 1
- Carbohydrates and related molecules: 6, 6
- Aromatic Compounds Degradation, B Ketoadipate pathway: 5, 1
- 4 hydroxyphenylacetate catabolism: 5, 2
- Reactions with no subsystem: 5, 6
- Amino Acid Metabolism: 5, 2
- Alternate Carbon and Nitrogen source, Amines and Polyamines Metabolism: 5, 1
- Nucleotide Metabolism: 5, 3
- Xylan Metabolism: 5, 2
- Fatty Acid Degradation: 4, 3
- Glycine, serine and threonine metabolism: 4, 2
- Methylglyoxal Metabolism: 4, 4
- Starch and sucrose metabolism: 4, 3
- Fatty acid synthesis: 4, 3
- Glutamate metabolism: 4, 5
- Nucleotides: 3, 1
- Central Metabolism: 3, 2
- Secondary transporters: 3, 1
- Glutathione metabolism: 3, 1
- PHAs Metabolism: 2, 0
- Benzoate degradation: 2, 1
- Transport, ABC system: 2, 0
- Sulfur metabolism: 2, 0
- ATP-driven transport: 2, 2
- Transport of unknown mechanism: 2, 0
- ROS Detoxification: 2, 5
- Phenylacetyl-CoA pathway: 2, 2
- Inositol Metabolism: 2, 3
- Glucan Metabolism: 2, 2
- Tyrosine metabolism: 2, 1
- Channel-type facilitator: 2, 6
- Fructose and mannose metabolism: 2, 1
- Biomass and maintenance functions: 2, 2
- Cofactor and Prosthetic Group Metabolism: 2, 4
- Cofactor and Prosthetic Group Biosynthesis, Thiamine Metabolism: 1, 0
- Energy Production and Conversion: 1, 0
- Vitamins and Cofactor Biosynthesis: 1, 1
- Alternate Carbon, Butanediol Metabolism: 1, 1
- Purine metabolism (De novo): 1, 1
- Glycerolipid metabolism: 1, 1
- Phenylalanine, tyrosine and tryptophan biosynthesis: 1, 1
- Cell Envelope Biosynthesis, Cellulose Metabolism: 1, 0
- Cellulose Metabolism: 1, 1
- Sulfite metabolism: 1, 1
- Pyrimidine metabolism: 1, 1
- Glyoxylate Metabolism: 1, 0
- Folate biosynthesis: 1, 1
- Alternate Carbon and Nitrogen source, D Amino acids Metabolism: 1, 0
- Fatty acid activation: 1, 0
- Iron uptake and metabolism: 1, 0
- TCA cycle: 1, 0
- Galactose metabolism: 1, 1
- Lysine degradation: 1, 0
- Membrane Metabolism: 1, 0
- Lipid Metabolism: 1, 0
- Glyoxylate and dicarboxylate metabolism: 1, 1
- Calvin cycle/Pentose phosphate pathway: 1, 1
- Other Amino Acid Metabolism: 1, 1
- Carbohydrate Metabolism: 1, 1
- Butanoate metabolism: 1, 1
- Terpenoid backbone biosynthesis: 1, 2
- Citrate cycle (TCA cycle): 1, 1
- Fatty acid elongation: 1, 1
- L-alpha-aminoadipic acid (L-AAA) biosynthesis: 1, 0
- Respiratory chain: 1, 1
- Laminarine Metabolism: 1, 1
- NAD Metabolism: 1, 1
- Redox Metabolism: 1, 0
- Aromatic Acid Breakdown: 1, 1
- Photorespiration/Glyoxylate Degredation: 1, 1
- Phenylalanine metabolism: 1, 1
- Aromatic Compounds Degradation, Homogentisate pathway: 1, 0
- Translation: 1, 1
- Glycogen and sucrose metabolism: 1, 0
- Oxidoreduction of electron transfer metabolites: 1, 1
- Phosphate and sulfur: 1, 1
- Tryptophan metabolism: 1, 2
- Nucleotides and nucleic acids: 1, 0

Biomass reaction Biomass reaction: 0.000223 10-Formyltetrahydrofolate + 0.513689 L-Alanine + 0.000223 S-Adenosyl-L-methionine + 0.295792 L-Arginine + 0.241055 L-Asparagine + 0.241055 L-Aspartate + 54.1248 ATP + 0.005205 Calcium + 0.005205 Chloride + 0.000576 Coenzyme A + 0.0001 Co2+ + 0.133508 CTP + 0.000709 Copper + 0.09158 L-Cysteine + 0.026166 DATP + 0.027017 DCTP + 0.027017 DGTP + 0.026166 DTTP + 0.000223 Flavin adenine dinucleotide oxidized + 0.006715 Fe2+ + 0.007808 Iron (Fe3+) + 0.26316 L-Glutamine + 0.26316 L-Glutamate + 0.612638 Glycine + 0.215096 GTP + 48.6015 H2O + 0.094738 L-Histidine + 0.290529 L-Isoleucine + 0.195193 Potassium + 0.450531 L-Leucine + 0.343161 L-Lysine + 0.153686 L-Methionine + 0.008675 Magnesium + 0.000223 5,10-Methylenetetrahydrofolate + 0.000691 Manganese + 0.0001 Menaquinol 8 + 0.001831 Nicotinamide adenine dinucleotide + 0.000447 Nicotinamide adenine dinucleotide phosphate + 0.185265 L-Phenylalanine + 0.221055 L-Proline + 0.000223 Pyridoxal 5'-phosphate + 0.000223 Riboflavin C17H20N4O6 + 0.215792 L-Serine + 0.004338 Sulfate + 0.000223 5,6,7,8-Tetrahydrofolate + 0.000223 Thiamine diphosphate + 0.253687 L-Threonine + 0.056843 L-Tryptophan + 0.137896 L-Tyrosine + 0.1 Undecaprenyl-diphospho-N-acetylmuramoyl-(N-acetylglucosamine)-L-ala-D-glu-meso-2,6-diaminopimeloyl-D-ala-D-ala + 0.144104 UTP + 0.423162 L-Valine + 0.000341 Zinc => 53.95 ADP + 53.95 H+ + 53.9457 Phosphate + 0.773903 Diphosphate